Skeletal Muscle ['T3(81459)'] (ACabbia/tissueModels-distance): O-Glycan biosynthesis
Organism: an organism or community that the file does not name
7 reactions and 20 genes.
The model file names no subsystems; reactions are grouped by the subsystem or pathway that their identifiers have in BiGG, VMH, KEGG or MetaCyc, so a group may be only a fragment of its pathway.

1. GalNAc transferase, Golgi apparatus (GALNTg)
   protein-linked serine or threonine residue (O-glycosylation site) + UDP-N-acetyl-D-galactosamine(2-) → 0.2 Tn antigen + H+ + UDP(3-)  (Golgi apparatus)
   Genes: HGNC:19873 or HGNC:19875 or HGNC:19877 or HGNC:21531 or HGNC:22946 or HGNC:23242 or HGNC:4123 or HGNC:4124 or HGNC:4125 or HGNC:4126 or HGNC:4127 or HGNC:4128 or HGNC:4129 or HGNC:4130 or HGNC:4131

2. Core 3 beta-GlcNAc-transferase, Golgi apparatus (CORE3GTg), EC 2.4.1.147
   Tn antigen + UDP-N-acetyl-alpha-D-glucosamine(2-) → Core 3 + H+ + UDP(3-)  (Golgi apparatus)
   Genes: HGNC:24141

3. Core 4 beta6-GalNAc-transferase, Golgi apparatus (CORE4GTg), EC 2.4.1.148
   Core 3 + UDP-N-acetyl-alpha-D-glucosamine(2-) → Core 4 + H+ + UDP(3-)  (Golgi apparatus)
   Genes: HGNC:4205

4. Core 6 beta-GlcNAc-transferase A, Golgi apparatus (CORE6GTg)
   Tn antigen + UDP-N-acetyl-alpha-D-glucosamine(2-) → Core 6 + H+ + UDP(3-)  (Golgi apparatus)
   Genes: HGNC:4203

5. N-acetylgalactosamine 4-beta-galactosyltransferase, Golgi apparatus (N4Tg)
   Core 6 + UDP-D-galactose(2-) → F1alpha + H+ + UDP(3-)  (Golgi apparatus)

6. N-acetylgalactosamine 3-beta-galactosyltransferase, Golgi apparatus (N3Tg), EC 2.4.1.122
   Tn antigen + UDP-D-galactose(2-) → T antigen (core 1) + H+ + UDP(3-)  (Golgi apparatus)
   Genes: HGNC:24337

7. Core 2 acetylglucosaminyltransferase, Golgi apparatus (CORE2GTg), EC 2.4.1.102
   T antigen (core 1) + UDP-N-acetyl-alpha-D-glucosamine(2-) → Core 2 + H+ + UDP(3-)  (Golgi apparatus)
   Genes: HGNC:17973 or HGNC:4203 or HGNC:4205